(81) Peptidoglycan in an organism or community that the file does not name
Subsystem of Model Exported from COBRA Toolbox (Porthmeus/MeMoMe), a genome-scale metabolic model of an organism or community that the file does not name. It holds 8 reactions.

- UDP-N-acetylglucosamine + Phosphoenolpyruvate ⇌ Phosphate + UDP-N-acetylglucosamine enolpyruvate in the cytosol. Phosphoenolpyruvate:UDP-N-acetyl-D-glucosamine (EC 2.5.1.7), no gene assigned.
- NADP + UDP-MurNAc ⇌ H+ + NADPH + UDP-N-acetylglucosamine enolpyruvate in the cytosol. UDP-N-acetylmuramate:NADP+ oxidoreductase (EC 1.1.1.158, 1.3.1.98), no gene assigned.
- ATP + L-Alanine + UDP-MurNAc → H+ + ADP + Phosphate + UDP-N-acetylmuramoyl-L-alanine in the cytosol. UDP-N-acetylmuramate:L-alanine ligase (ADP-forming) (EC 6.3.2.8), no gene assigned.
- ATP + D-Glutamate + UDP-N-acetylmuramoyl-L-alanine → H+ + ADP + Phosphate + UDP-N-acetylmuramoyl-L-alanyl-D-glutamate in the cytosol. UDP-N-acetylmuramoyl-L-alanine:D-glutamate ligase(ADP-forming) (EC 6.3.2.9), no gene assigned.
- ATP + meso-2,6-Diaminopimelate + UDP-N-acetylmuramoyl-L-alanyl-D-glutamate → H+ + ADP + Phosphate + UDP-N-acetylmuramoyl-L-alanyl-D-gamma-glutamyl-meso-2-6-diaminopimelate in the cytosol. UDP-N-acetylmuramoyl-L-alanyl-D-glutamate:meso-2,6- (EC 6.3.2.13), no gene assigned.
- ATP + UDP-N-acetylmuramoyl-L-alanyl-D-gamma-glutamyl-meso-2-6-diaminopimelate + Ala-Ala → H+ + ADP + Phosphate + UDP-N-acetylmuramoyl-L-alanyl-D-glutamyl-6-carboxy-L-lysyl-D-alanyl- D-alanine in the cytosol. UDP-N-acetylmuramoyl-L-alanyl-D-glutamyl-meso-2,6- (EC 6.3.2.10, 6.3.2.15), no gene assigned.
- UDP-N-acetylmuramoyl-L-alanyl-D-glutamyl-6-carboxy-L-lysyl-D-alanyl- D-alanine + Undecaprenylphosphate ⇌ UMP + Undecaprenyl-diphospho-N-acetylmuramoyl-L-alanyl-D-glutamyl-meso-2-6-diaminopimeloyl-D-alanyl-D-alanine in the cytosol. UDPMurAc(oyl-L-Ala-D-gamma-Glu-L-Lys-D-Ala-D-Ala):undecaprenyl- (EC 2.7.8.13), no gene assigned.
- Undecaprenyl-diphospho-N-acetylmuramoyl--N-acetylglucosamine-L-ala-D-glu-meso-2-6-diaminopimeloyl-D-ala-D-ala + Peptidoglycan polymer (n-1 subunits) → Bactoprenyl diphosphate + Peptidoglycan polymer (n subunits) in the cytosol. Peptidoglycan subunit synthesis, no gene assigned.